A KEGG organism pathway
Organism: Bordetella bronchiseptica 253 (Prokaryotes > Bacteria > Betaproteobacteria > Bordetella)
Projected from a reference pathway through KEGG orthologs, so not all of it need apply to this organism.

Reaction sequence 1
(1) Nicotinate => 6-Hydroxynicotinate. Nicotinate + H2O + 2 Ferricytochrome <=> 6-Hydroxynicotinate + 2 Ferrocytochrome + 2 H+ (R09473, EC 1.17.2.1). Catalysed by nicotinate dehydrogenase subunit A: BN112_1738; nicotinate dehydrogenase subunit B: BN112_1739, BN112_1732.
(2) 6-Hydroxynicotinate => 2,5-Dihydroxypyridine. 6-Hydroxynicotinate + NADH + Oxygen + H+ <=> 2,5-Dihydroxypyridine + NAD+ + CO2 + H2O (R08764, EC 1.14.13.114). Catalysed by 6-hydroxynicotinate 3-monooxygenase: BN112_1737.
(3) 2,5-Dihydroxypyridine => N-Formylmaleamic acid. 2,5-Dihydroxypyridine + Oxygen <=> N-Formylmaleamic acid (R09125, EC 1.13.11.9). Catalysed by 2,5-dihydroxypyridine 5,6-dioxygenase: BN112_3143, BN112_1734.
(4) N-Formylmaleamic acid => Maleamate. N-Formylmaleamic acid + H2O <=> Maleamate + Formate (R09126, EC 3.5.1.106). Catalysed by N-formylmaleamate deformylase: BN112_3144, BN112_1735.
(5) Maleamate => Maleic acid. Maleic acid + Ammonia <=> Maleamate + H2O (R03540, EC 3.5.1.107). Catalysed by maleamate amidohydrolase: BN112_3142, BN112_1733, BN112_2115, BN112_0305.
(6) Maleic acid <=> Fumarate (R01087, EC 5.2.1.1). Catalysed by maleate isomerase: maiA (BN112_3145), BN112_2860, maiA (BN112_1736), BN112_2478, BN112_1929.

Reaction sequence 2 (genes listed for only part of it)
(1) L-Aspartate => Iminoaspartate. L-Aspartate + NAD+ <=> Iminoaspartate + NADH + H+ (R07410, EC 1.4.1.21). Catalysed by aspartate dehydrogenase: BN112_3157, BN112_1768, BN112_3641. Alternatively: L-Aspartate + NADP+ <=> Iminoaspartate + NADPH + H+ (R07407, EC 1.4.1.21). Catalysed by aspartate dehydrogenase: BN112_3157, BN112_1768, BN112_3641.
(2) Iminoaspartate => Quinolinate. Reaction R04292. No gene is listed for this step.
(3) Quinolinate => Nicotinate D-ribonucleotide. Nicotinate D-ribonucleotide + Diphosphate + CO2 <=> Quinolinate + 5-Phospho-alpha-D-ribose 1-diphosphate (R03348, EC 2.4.2.19). Catalysed by nicotinate-nucleotide pyrophosphorylase (carboxylating): nadC (BN112_4130).
(4) Nicotinate D-ribonucleotide <=> Deamino-NAD+. ATP + Nicotinate D-ribonucleotide <=> Diphosphate + Deamino-NAD+ (R03005, EC 2.7.7.18). Catalysed by nicotinate-nucleotide adenylyltransferase: nadD (BN112_1647).
(5) Deamino-NAD+ => NAD+. ATP + Deamino-NAD+ + L-Glutamine + H2O <=> AMP + Diphosphate + NAD+ + L-Glutamate (R00257, EC 6.3.5.1). Catalysed by NAD+ synthase (glutamine-hydrolysing): BN112_0326.

Further reactions
* Succinate semialdehyde => Succinate. Succinate semialdehyde + NAD+ + H2O <=> Succinate + NADH + H+ (R00713, EC 1.2.1.16). Catalysed by succinate-semialdehyde dehydrogenase / glutarate-semialdehyde dehydrogenase: gabD (BN112_1709), gabG (BN112_0175), gabD (BN112_3095), BN112_3372, gabD (BN112_4803), BN112_4098.
* Succinate semialdehyde => Succinate. Succinate semialdehyde + NADP+ + H2O <=> Succinate + NADPH + H+ (R00714, EC 1.2.1.16, 1.2.1.79). Catalysed by succinate-semialdehyde dehydrogenase / glutarate-semialdehyde dehydrogenase: gabD, gabG, BN112_3372, BN112_4098.
* (2R,3S)-2,3-Dimethylmalate <=> Propanoate + Pyruvate (R01355, EC 4.1.3.32). Catalysed by 2,3-dimethylmalate lyase: bcpA (BN112_2717).
* Nicotinate D-ribonucleotide <=> Nicotinate. Nicotinate D-ribonucleotide + Diphosphate + ADP + Orthophosphate <=> Nicotinate + 5-Phospho-alpha-D-ribose 1-diphosphate + ATP + H2O + H+ (R01724, EC 6.3.4.21). Catalysed by nicotinate phosphoribosyltransferase: pncB (BN112_4635).
* Nicotinate D-ribonucleotide => Nicotinate D-ribonucleoside. Nicotinate D-ribonucleotide + H2O <=> Nicotinate D-ribonucleoside + Orthophosphate (R03346, EC 3.1.3.5). Catalysed by 5'-nucleotidase: BN112_2980; 5'/3'-nucleotidase: surE (BN112_0822).
* Deamino-NAD+ => Nicotinate D-ribonucleotide. Deamino-NAD+ + H2O <=> AMP + Nicotinate D-ribonucleotide (R03004, EC 3.6.1.22). Catalysed by NAD+ diphosphatase: nudC (BN112_4116).
* Nicotinamide => Nicotinate. Nicotinamide + H2O <=> Nicotinate + Ammonia (R01268, EC 3.5.1.19). Catalysed by nicotinamidase/pyrazinamidase: BN112_1556.
* NAD+ => Nicotinamide D-ribonucleotide. NAD+ + H2O <=> AMP + Nicotinamide D-ribonucleotide (R00103, EC 3.6.1.22). Catalysed by NAD+ diphosphatase: nudC.
* Nicotinamide D-ribonucleotide <=> NAD+. ATP + Nicotinamide D-ribonucleotide <=> Diphosphate + NAD+ (R00137, EC 2.7.7.18). Catalysed by nicotinate-nucleotide adenylyltransferase: nadD.
* NAD+ => NADP+. ATP + NAD+ <=> ADP + NADP+ (R00104, EC 2.7.1.23). Catalysed by NAD+ kinase: ppnK (BN112_4476).
* NAD+ <=> NADP+. NADPH + NAD+ + H+ <=> NADP+ + NADH + H+ (R13176, EC 7.1.1.1). Catalysed by proton-translocating NAD(P)+ transhydrogenase subunit alpha: pntaA (BN112_1569), pntAB (BN112_1570); proton-translocating NAD(P)+ transhydrogenase subunit beta: pntB (BN112_1571).
* Nicotinamide D-ribonucleotide => Nicotinate D-ribonucleotide. Nicotinamide D-ribonucleotide + H2O <=> Nicotinate D-ribonucleotide + Ammonia (R02322, EC 3.5.1.42). Catalysed by nicotinamide-nucleotide amidase: BN112_2487.
* Nicotinamide D-ribonucleotide => Nicotinamide-beta-riboside. Nicotinamide D-ribonucleotide + H2O <=> Nicotinamide-beta-riboside + Orthophosphate (R02323, EC 3.1.3.5). Catalysed by 5'-nucleotidase: BN112_2980; 5'/3'-nucleotidase: surE.

Name of this pathway: Nicotinate and nicotinamide metabolism - Bordetella bronchiseptica 253
KEGG pathway bbh00760
Class: Metabolism > Metabolism of cofactors and vitamins

Modules complete in this genome
* Nicotinate degradation, nicotinate => fumarate (M00622)
